One subsystem of Lactobacillus_reuteri_MM2_3_ (opencobra/cobratoolbox), a genome-scale metabolic model of Limosilactobacillus reuteri MM2-3: 6 reactions and 1 gene.

- 2-Amino-3-oxo-4-phosphonooxybutyrate + H+ → 3-Amino-2-oxopropyl phosphate + CO2 in the cytosol. 4-hydroxythreonine-4-phosphate dehydrogenase, no gene assigned.
- D-Erythrose 4-phosphate + H2O + NAD+ ⇌ 4-Phospho-D-erythronate + 2 H+ + NADH in the cytosol. Erythrose 4-phosphate dehydrogenase (EC 1.2.1.72), encoded by 585517.3.peg.1181.
- ATP + Pyridoxal → ADP + H+ + Pyridoxal 5-phosphate in the cytosol. Pyridoxal Kinase (EC 2.7.1.35), no gene assigned.
- ATP + Pyridoxine → ADP + H+ + Pyridoxine 5-phosphate in the cytosol. Pyridoxine Kinase (EC 2.7.1.35), no gene assigned.
- O2 + Pyridoxine 5-phosphate → Hydrogen peroxide + Pyridoxal 5-phosphate in the cytosol. Pyridoxine 5-Phosphate Oxidase, no gene assigned.
- NAD+ + Pyridoxine 5-phosphate → H+ + NADH + Pyridoxal 5-phosphate in the cytosol. pyridoxine 5-phosphate oxidase (anaerboic, no gene assigned.

Subsystem: Vitamin B6 metabolism